AGORA 1.03 Bifidobacterium longum longum BBMN68: Glycerophospholipid metabolism
Organism: Bifidobacterium longum longum BBMN68
117 reactions and 8 genes.

1. anteisopentadecanoyl-1-acylglycerol-3-phosphate O-acyltransferase
   1-anteisopentadecanoyl-sn-glycerol 3-phosphate (12-methyl-tetradecanoyl, anteiso-C15) + fa4coa,Anteiso-C15:0 CoA Anteisopentadecanoyl-CoA -> CoA + H+ + 1,2-dianteisopentadecanoyl-sn-glycerol 3-phosphate (12-methyl-tetradecanoyl, anteiso-C15)  (cytosol)
   Genes: 890402.8.peg.325 or 890402.8.peg.1144

2. anteisopentadecanoyl-phosphatidate cytidylyltransferase
   CTP + H+ + 1,2-dianteisopentadecanoyl-sn-glycerol 3-phosphate (12-methyl-tetradecanoyl, anteiso-C15) -> CDP-1,2-dianteisopentadecanoylglycerol (12-methyl-tetradecanoyl, anteiso-C15) + Diphosphate  (cytosol)
   Genes: 890402.8.peg.387

3. anteisopentadecanoyl-CDPdiacylglycerolsn-glycerol-3-phosphate 3-phosphatidyltransferase
   CDP-1,2-dianteisopentadecanoylglycerol (12-methyl-tetradecanoyl, anteiso-C15) + Glycerol 3-phosphate -> CMP + H+ + Phosphatidylglycerophosphate (12-methyl-tetradecanoyl, anteiso-C15)  (cytosol)
   Genes: 890402.8.peg.477 or 890402.8.peg.311

4. isotetradecanoyl-1-acylglycerol-3-phosphate O-acyltransferase
   1-isotetradecanoyl-sn-glycerol 3-phosphate (12-methyl-tridecanoyl, iso-C14) + fa1coa,Iso-C14:0 CoA Isotetradecanoyl-CoA -> CoA + H+ + 1,2-diisotetradecanoyl-sn-glycerol 3-phosphate (12-methyl-tridecanoyl, iso-C14)  (cytosol)
   Genes: 890402.8.peg.325 or 890402.8.peg.1144

5. isotetradecanoyl-phosphatidate cytidylyltransferase
   CTP + H+ + 1,2-diisotetradecanoyl-sn-glycerol 3-phosphate (12-methyl-tridecanoyl, iso-C14) -> CDP-1,2-diisotetradecanoylglycerol (12-methyl-tridecanoyl, iso-C14) + Diphosphate  (cytosol)
   Genes: 890402.8.peg.387

6. isotetradecanoyl-CDPdiacylglycerolsn-glycerol-3-phosphate 3-phosphatidyltransferase
   CDP-1,2-diisotetradecanoylglycerol (12-methyl-tridecanoyl, iso-C14) + Glycerol 3-phosphate -> CMP + H+ + Phosphatidylglycerophosphate (12-methyltridecanoyl, iso-C14)  (cytosol)
   Genes: 890402.8.peg.477 or 890402.8.peg.311

7. isopentadecanoyl-1-acylglycerol-3-phosphate O-acyltransferase
   1-isopentadecanoyl-sn-glycerol 3-phosphate (13-methyl-tetradecanoyl, iso-C15) + fa3coa,Iso-C15:0 CoA Isopentadecanoyl-CoA -> CoA + H+ + 1,2-diisopentadecanoyl-sn-glycerol 3-phosphate (13-methyl-tetradecanoyl, iso-C15)  (cytosol)
   Genes: 890402.8.peg.325 or 890402.8.peg.1144

8. isopentadecanoyl-phosphatidate cytidylyltransferase
   CTP + H+ + 1,2-diisopentadecanoyl-sn-glycerol 3-phosphate (13-methyl-tetradecanoyl, iso-C15) -> CDP-1,2-diisopentadecanoylglycerol (13-methyl-tetradecanoyl, iso-C15) + Diphosphate  (cytosol)
   Genes: 890402.8.peg.387

9. isopentadecanoyl-CDPdiacylglycerolsn-glycerol-3-phosphate 3-phosphatidyltransferase
   CDP-1,2-diisopentadecanoylglycerol (13-methyl-tetradecanoyl, iso-C15) + Glycerol 3-phosphate -> CMP + H+ + Phosphatidylglycerophosphate (13-methyltetradecanoyl, iso-C15)  (cytosol)
   Genes: 890402.8.peg.477 or 890402.8.peg.311

10. isohexadecanoyl-1-acylglycerol-3-phosphate O-acyltransferase
   1-isohexadecanoyl-sn-glycerol 3-phosphate (14-methyl-pentadecanoyl, iso-C16) + fa6coa,Iso-C16:0 CoA Isohexadecanoyl-CoA -> CoA + H+ + 1,2-diisohexadecanoyl-sn-glycerol 3-phosphate (14-methyl-pentadecanoyl, iso-C16)  (cytosol)
   Genes: 890402.8.peg.325 or 890402.8.peg.1144

11. isohexadecanoyl-phosphatidate cytidylyltransferase
   CTP + H+ + 1,2-diisohexadecanoyl-sn-glycerol 3-phosphate (14-methyl-pentadecanoyl, iso-C16) -> CDP-1,2-diisohexadecanoylglycerol (14-methyl-pentadecanoyl, iso-C16) + Diphosphate  (cytosol)
   Genes: 890402.8.peg.387

12. isohexadecanoyl-CDPdiacylglycerolsn-glycerol-3-phosphate 3-phosphatidyltransferase
   CDP-1,2-diisohexadecanoylglycerol (14-methyl-pentadecanoyl, iso-C16) + Glycerol 3-phosphate -> CMP + H+ + Phosphatidylglycerophosphate (14-methylpentadecanoyl, iso-C16)  (cytosol)
   Genes: 890402.8.peg.477 or 890402.8.peg.311

13. 1-tetradecanoyl-sn-glycerol 3-phosphate O-acyltransferase (n-C12:0), EC 2.3.1.51
   1-acyl-sn-glycerol 3-phosphate(2-) + Dodecanoyl-ACP (n-C12:0ACP) -> acyl carrier protein + 1,2-didodecanoyl-sn-glycerol 3-phosphate  (cytosol)
   Genes: 890402.8.peg.325 or 890402.8.peg.1144

14. 2-methylbutanoyl-CoA[acyl-carrier-protein] transferase
   2-methylbutanoyl-CoA(4-) + acyl carrier protein <-> 2-methylbutanoyl-ACP,2-methylbutyryl-ACP + CoA  (cytosol)

15. 14-methyl-hexa-decanoyl-ACP[acyl-carrier-protein] transferase
   14-methyl-hexa-decanoyl-ACP + CoA <-> acyl carrier protein + fa12coa,Anteiso-C17:0 CoA Anteisoheptadecanoyl-CoA  (cytosol)

16. 15-methyl-hexa-decanoyl-ACP[acyl-carrier-protein] transferase
   15-methyl-hexa-decanoyl-ACP + CoA <-> acyl carrier protein + fa11coa, Iso-C17:0 CoA Isoheptadecanoyl-CoA  (cytosol)

17. 3-methylbutanoyl-CoA[acyl-carrier-protein] transferase
   acyl carrier protein + Isovaleryl-CoA <-> 3-methylbutanoyl-ACP,isovaleryl-ACP + CoA  (cytosol)

18. hexadecanoyl-ACP[acyl-carrier-protein] transferase
   CoA + Palmitoyl-ACP (n-C16:0ACP) <-> acyl carrier protein + Palmitoyl-CoA (n-C16:0CoA)  (cytosol)

19. stearyl-ACP[acyl-carrier-protein] transferase
   CoA + Octadecanoyl-ACP (n-C18:0ACP) <-> acyl carrier protein + Stearoyl-CoA (n-C18:0CoA)  (cytosol)

20. tetradecanoyl-ACP[acyl-carrier-protein] transferase
   CoA + Myristoyl-ACP (n-C14:0ACP) <-> acyl carrier protein + Tetradecanoyl-CoA (n-C14:0CoA)  (cytosol)

21. myristoyl-1-acylglycerol-3-phosphate O-acyltransferase
   1-tetradecanoyl-sn-glycerol 3-phosphate + Tetradecanoyl-CoA (n-C14:0CoA) -> CoA + 1,2-ditetradecanoyl-sn-glycerol 3-phosphate  (cytosol)
   Genes: 890402.8.peg.325 or 890402.8.peg.1144

22. CDP-diacylglycerol synthetase (n-C14:0), EC 2.7.7.41
   CTP + H+ + 1,2-ditetradecanoyl-sn-glycerol 3-phosphate -> CDP-1,2-ditetradecanoylglycerol + Diphosphate  (cytosol)
   Genes: 890402.8.peg.387

23. Phosphatidylglycerol synthase (n-C14:0)
   CDP-1,2-ditetradecanoylglycerol + Glycerol 3-phosphate -> CMP + H+ + Phosphatidylglycerophosphate (ditetradecanoyl, n-C14:0)  (cytosol)
   Genes: 890402.8.peg.477 or 890402.8.peg.311

24. Phosphatidylserine syntase (n-C14:0)
   CDP-1,2-ditetradecanoylglycerol + L-serine -> CMP + H+ + phosphatidylserine (ditetradecanoyl, n-C14:0)  (cytosol)

25. Phosphatidylserine decarboxylase (n-C14:0)
   H+ + phosphatidylserine (ditetradecanoyl, n-C14:0) -> CO2 + phosphatidylethanolamine (ditetradecanoyl, n-C14:0)  (cytosol)

26. stearoyl-1-acylglycerol-3-phosphate O-acyltransferase
   1-octadecanoyl-sn-glycerol 3-phosphate + Stearoyl-CoA (n-C18:0CoA) -> CoA + 1,2-dioctadecanoyl-sn-glycerol 3-phosphate  (cytosol)
   Genes: 890402.8.peg.325 or 890402.8.peg.1144

27. CDP-diacylglycerol synthetase (n-C18:0), EC 2.7.7.41
   CTP + H+ + 1,2-dioctadecanoyl-sn-glycerol 3-phosphate -> CDP-1,2-dioctadecanoylglycerol + Diphosphate  (cytosol)
   Genes: 890402.8.peg.387

28. Phosphatidylglycerol synthase (n-C18:0), EC 2.7.8.5
   CDP-1,2-dioctadecanoylglycerol + Glycerol 3-phosphate -> CMP + H+ + Phosphatidylglycerophosphate (dioctadecanoyl, n-C18:0)  (cytosol)
   Genes: 890402.8.peg.477 or 890402.8.peg.311

29. phosphatidylglycerol phosphate phosphatase (n-C18:0), EC 3.1.3.27
   H2O + Phosphatidylglycerophosphate (dioctadecanoyl, n-C18:0) -> Phosphatidylglycerol (dioctadecanoyl, n-C18:0) + phosphate  (cytosol)

30. stearoyl-cardiolipin synthase
   2 Phosphatidylglycerol (dioctadecanoyl, n-C18:0) <-> cardiolipin (tetraoctadecanoyl, n-C18:0) + Glycerol  (cytosol)

31. anteisoheptadecanoyl-cardiolipin synthase
   2 Phosphatidylglycerol (14-methyl-hexadecanoyl, anteiso-C17) <-> cardiolipin (14-methyl-hexadecanoyl, anteiso-C17) + Glycerol  (cytosol)

32. isoheptadecanoyl-cardiolipin synthase
   2 Phosphatidylglycerol (15-methyl-hexadecanoyl, iso-C17) <-> cardiolipin (15-methyl-hexadecanoyl, iso-C17) + Glycerol  (cytosol)

33. Phosphatidylserine syntase (n-C18:0), EC 2.7.8.8
   CDP-1,2-dioctadecanoylglycerol + L-serine -> CMP + H+ + phosphatidylserine (dioctadecanoyl, n-C18:0)  (cytosol)

34. Phosphatidylserine decarboxylase (n-C18:0), EC 4.1.1.65
   H+ + phosphatidylserine (dioctadecanoyl, n-C18:0) -> CO2 + phosphatidylethanolamine (dioctadecanoyl, n-C18:0)  (cytosol)

35. palmitoyl-1-acylglycerol-3-phosphate O-acyltransferase
   1-hexadecanoyl-sn-glycerol 3-phosphate + Palmitoyl-CoA (n-C16:0CoA) -> CoA + 1,2-dihexadecanoyl-sn-glycerol 3-phosphate  (cytosol)
   Genes: 890402.8.peg.325 or 890402.8.peg.1144

36. CDP-diacylglycerol synthetase (n-C16:0), EC 2.7.7.41
   CTP + H+ + 1,2-dihexadecanoyl-sn-glycerol 3-phosphate -> CDP-1,2-dihexadecanoylglycerol + Diphosphate  (cytosol)
   Genes: 890402.8.peg.387

37. Phosphatidylglycerol synthase (n-C16:0), EC 2.7.8.5
   CDP-1,2-dihexadecanoylglycerol + Glycerol 3-phosphate -> CMP + H+ + Phosphatidylglycerophosphate (dihexadecanoyl, n-C16:0)  (cytosol)
   Genes: 890402.8.peg.477 or 890402.8.peg.311

38. Phosphatidylserine syntase (n-C16:0), EC 2.7.8.8
   CDP-1,2-dihexadecanoylglycerol + L-serine -> CMP + H+ + phosphatidylserine (dihexadecanoyl, n-C16:0)  (cytosol)

39. Phosphatidylserine decarboxylase (n-C16:0), EC 4.1.1.65
   H+ + phosphatidylserine (dihexadecanoyl, n-C16:0) -> CO2 + phosphatidylethanolamine (dihexadecanoyl, n-C16:0)  (cytosol)

40. isoheptadecanoyl-1-acylglycerol-3-phosphate O-acyltransferase
   1-isoheptadecanoyl-sn-glycerol 3-phosphate (15-methyl-hexadecanoyl, iso-C17) + fa11coa, Iso-C17:0 CoA Isoheptadecanoyl-CoA -> CoA + 1,2-diisoheptadecanoyl-sn-glycerol 3-phosphate (15-methyl-hexadecanoyl, iso-C17)  (cytosol)
   Genes: 890402.8.peg.325 or 890402.8.peg.1144

41. isoheptadecanoyl-phosphatidate cytidylyltransferase
   CTP + H+ + 1,2-diisoheptadecanoyl-sn-glycerol 3-phosphate (15-methyl-hexadecanoyl, iso-C17) -> CDP-1,2-diisoheptadecanoylglycerol (15-methyl-hexadecanoyl, iso-C17) + Diphosphate  (cytosol)
   Genes: 890402.8.peg.387

42. isoheptadecanoyl-CDPdiacylglycerolsn-glycerol-3-phosphate 3-phosphatidyltransferase
   CDP-1,2-diisoheptadecanoylglycerol (15-methyl-hexadecanoyl, iso-C17) + Glycerol 3-phosphate -> CMP + H+ + Phosphatidylglycerophosphate (15-methyl-hexadecanoyl, iso-C17)  (cytosol)
   Genes: 890402.8.peg.477 or 890402.8.peg.311

43. isoheptadecanoyl-Phosphatidylglycerophosphate phosphohydrolase
   H2O + Phosphatidylglycerophosphate (15-methyl-hexadecanoyl, iso-C17) -> Phosphatidylglycerol (15-methyl-hexadecanoyl, iso-C17) + phosphate  (cytosol)

44. isoheptadecanoyl-CDPdiacylglycerol-serine O-phosphatidyltransferase
   CDP-1,2-diisoheptadecanoylglycerol (15-methyl-hexadecanoyl, iso-C17) + L-serine -> CMP + H+ + Phosphatidylserine (15-methyl-hexadecanoyl, iso-C17)  (cytosol)

45. isoheptadecanoyl-phosphatidylserine decarboxylase
   H+ + Phosphatidylserine (15-methyl-hexadecanoyl, iso-C17) -> CO2 + Phosphatidylethanolamine (15-methyl-hexadecanoyl, iso-C17)  (cytosol)

46. isoheptadecanoyl-glycerol-3-phosphate O-acyltransferase
   Glycerol 3-phosphate + fa11coa, Iso-C17:0 CoA Isoheptadecanoyl-CoA -> 1-isoheptadecanoyl-sn-glycerol 3-phosphate (15-methyl-hexadecanoyl, iso-C17) + CoA  (cytosol)

47. anteisoheptadecanoyl-1-acylglycerol-3-phosphate O-acyltransferase
   1-anteisoheptadecanoyl-sn-glycerol 3-phosphate (14-methyl-hexadecanoyl, anteiso-C17) + fa12coa,Anteiso-C17:0 CoA Anteisoheptadecanoyl-CoA -> CoA + 1,2-dianteisoheptadecanoyl-sn-glycerol 3-phosphate (14-methyl-hexadecanoyl, anteiso-C17)  (cytosol)
   Genes: 890402.8.peg.325 or 890402.8.peg.1144

48. anteisoheptadecanoyl-phosphatidate cytidylyltransferase
   CTP + H+ + 1,2-dianteisoheptadecanoyl-sn-glycerol 3-phosphate (14-methyl-hexadecanoyl, anteiso-C17) -> CDP-1,2-dianteisoheptadecanoylglycerol (14-methyl-hexadecanoyl, anteiso-C17) + Diphosphate  (cytosol)
   Genes: 890402.8.peg.387

49. anteisoheptadecanoyl-CDPdiacylglycerolsn-glycerol-3-phosphate 3-phosphatidyltransferase
   CDP-1,2-dianteisoheptadecanoylglycerol (14-methyl-hexadecanoyl, anteiso-C17) + Glycerol 3-phosphate -> CMP + H+ + Phosphatidylglycerophosphate (14-methyl-hexadecanoyl, anteiso-C17)  (cytosol)
   Genes: 890402.8.peg.477 or 890402.8.peg.311

50. anteisoheptadecanoyl-Phosphatidylglycerophosphate phosphohydrolase
   H2O + Phosphatidylglycerophosphate (14-methyl-hexadecanoyl, anteiso-C17) -> Phosphatidylglycerol (14-methyl-hexadecanoyl, anteiso-C17) + phosphate  (cytosol)

51. anteisoheptadecanoyl-CDPdiacylglycerol-serine O-phosphatidyltransferase
   CDP-1,2-dianteisoheptadecanoylglycerol (14-methyl-hexadecanoyl, anteiso-C17) + L-serine -> CMP + H+ + Phosphatidylserine (14-methyl-hexadecanoyl, anteiso-C17)  (cytosol)

52. anteisoheptadecanoyl-phosphatidylserine decarboxylase
   H+ + Phosphatidylserine (14-methyl-hexadecanoyl, anteiso-C17) -> CO2 + Phosphatidylethanolamine (14-methyl-hexadecanoyl, anteiso-C17)  (cytosol)

53. anteisoheptadecanoyl-glycerol-3-phosphate O-acyltransferase
   fa12coa,Anteiso-C17:0 CoA Anteisoheptadecanoyl-CoA + Glycerol 3-phosphate -> 1-anteisoheptadecanoyl-sn-glycerol 3-phosphate (14-methyl-hexadecanoyl, anteiso-C17) + CoA  (cytosol)

54. CDP-diacylglycerol synthetase (n-C12:0), EC 2.7.7.41
   CTP + H+ + 1,2-didodecanoyl-sn-glycerol 3-phosphate -> CDP-1,2-didodecanoylglycerol + Diphosphate  (cytosol)
   Genes: 890402.8.peg.387

55. Phosphatidylglycerol synthase (n-C12:0), EC 2.7.8.5
   CDP-1,2-didodecanoylglycerol + Glycerol 3-phosphate -> CMP + H+ + Phosphatidylglycerophosphate (didodecanoyl, n-C12:0)  (cytosol)
   Genes: 890402.8.peg.477 or 890402.8.peg.311

56. Phosphatidylserine syntase (n-C12:0), EC 2.7.8.8
   CDP-1,2-didodecanoylglycerol + L-serine -> CMP + H+ + phosphatidylserine (didodecanoyl, n-C12:0)  (cytosol)

57. Phosphatidylserine decarboxylase (n-C12:0), EC 4.1.1.65
   H+ + phosphatidylserine (didodecanoyl, n-C12:0) -> CO2 + phosphatidylethanolamine (didodecanoyl, n-C12:0)  (cytosol)

58. 1-tetradecanoyl-sn-glycerol 3-phosphate O-acyltransferase (n-C14:0), EC 2.3.1.51
   1-tetradecanoyl-sn-glycerol 3-phosphate + Myristoyl-ACP (n-C14:0ACP) -> acyl carrier protein + 1,2-ditetradecanoyl-sn-glycerol 3-phosphate  (cytosol)
   Genes: 890402.8.peg.325 or 890402.8.peg.1144

59. 1-tetradec-7-enoyl-sn-glycerol 3-phosphate O-acyltransferase (n-C14:1), EC 2.3.1.51
   1-tetradec-7-enoyl-sn-glycerol 3-phosphate + cis-tetradec-7-enoyl-[acyl-carrier protein] (n-C14:1) -> acyl carrier protein + 1,2-ditetradec-7-enoyl-sn-glycerol 3-phosphate  (cytosol)
   Genes: 890402.8.peg.325 or 890402.8.peg.1144

60. CDP-diacylglycerol synthetase (n-C14:1), EC 2.7.7.41
   CTP + H+ + 1,2-ditetradec-7-enoyl-sn-glycerol 3-phosphate -> CDP-1,2-ditetradec-7-enoylglycerol + Diphosphate  (cytosol)
   Genes: 890402.8.peg.387

61. Phosphatidylglycerol synthase (n-C14:1)
   CDP-1,2-ditetradec-7-enoylglycerol + Glycerol 3-phosphate -> CMP + H+ + Phosphatidylglycerophosphate (ditetradec-7-enoyl, n-C14:1)  (cytosol)
   Genes: 890402.8.peg.477 or 890402.8.peg.311

62. 1-hexadecanoyl-sn-glycerol 3-phosphate O-acyltransferase (n-C16:0), EC 2.3.1.51
   1-hexadecanoyl-sn-glycerol 3-phosphate + Palmitoyl-ACP (n-C16:0ACP) -> acyl carrier protein + 1,2-dihexadecanoyl-sn-glycerol 3-phosphate  (cytosol)
   Genes: 890402.8.peg.325 or 890402.8.peg.1144

63. 1-hexadec-7-enoyl-sn-glycerol 3-phosphate O-acyltransferase (n-C16:1), EC 2.3.1.51
   1-hexadec-9-enoyl-sn-glycerol 3-phosphate + cis-hexadec-9-enoyl-[acyl-carrier protein] (n-C16:1) -> acyl carrier protein + 1,2-dihexadec-9-enoyl-sn-glycerol 3-phosphate  (cytosol)
   Genes: 890402.8.peg.325 or 890402.8.peg.1144

64. CDP-diacylglycerol synthetase (n-C16:1), EC 2.7.7.41
   CTP + H+ + 1,2-dihexadec-9-enoyl-sn-glycerol 3-phosphate -> CDP-1,2-dihexadec-9-enoylglycerol + Diphosphate  (cytosol)
   Genes: 890402.8.peg.387

65. Phosphatidylglycerol synthase (n-C16:1), EC 2.7.8.5
   CDP-1,2-dihexadec-9-enoylglycerol + Glycerol 3-phosphate -> CMP + H+ + Phosphatidylglycerophosphate (dihexadec-9-enoyl, n-C16:1)  (cytosol)
   Genes: 890402.8.peg.477 or 890402.8.peg.311

66. 1-octadec-7-enoyl-sn-glycerol 3-phosphate O-acyltransferase (n-C18:1), EC 2.3.1.51
   1-octadec-11-enoyl-sn-glycerol 3-phosphate + cis-octadec-11-enoyl-[acyl-carrier protein] (n-C18:1) -> acyl carrier protein + 1,2-dioctadec-11-enoyl-sn-glycerol 3-phosphate  (cytosol)
   Genes: 890402.8.peg.325 or 890402.8.peg.1144

67. CDP-diacylglycerol synthetase (n-C18:1), EC 2.7.7.41
   CTP + H+ + 1,2-dioctadec-11-enoyl-sn-glycerol 3-phosphate -> CDP-1,2-dioctadec-11-enoylglycerol + Diphosphate  (cytosol)
   Genes: 890402.8.peg.387

68. Phosphatidylglycerol synthase (n-C18:1), EC 2.7.8.5
   CDP-1,2-dioctadec-11-enoylglycerol + Glycerol 3-phosphate -> CMP + H+ + Phosphatidylglycerophosphate (dioctadec-11-enoyl, n-C18:1)  (cytosol)
   Genes: 890402.8.peg.477 or 890402.8.peg.311

69. Glycerophosphodiester Phosphodiesterase (Glycerophosphocholine), EC 3.1.4.2, 3.1.4.46
   sn-Glycero-3-phosphocholine + H2O -> Choline + Glycerol 3-phosphate + H+  (cytosol)
   Genes: 890402.8.peg.1562

70. glycerol-3-phosphate acyltransferase (C18:0), EC 2.3.1.15
   Glycerol 3-phosphate + Octadecanoyl-ACP (n-C18:0ACP) -> 1-octadecanoyl-sn-glycerol 3-phosphate + acyl carrier protein  (cytosol)

71. 1-octadecanoyl-sn-glycerol 3-phosphate O-acyltransferase (n-C18:0), EC 2.3.1.51
   1-octadecanoyl-sn-glycerol 3-phosphate + Octadecanoyl-ACP (n-C18:0ACP) -> acyl carrier protein + 1,2-dioctadecanoyl-sn-glycerol 3-phosphate  (cytosol)
   Genes: 890402.8.peg.325 or 890402.8.peg.1144

72. Lysophospholipase L1 (2-acylglycerophosphotidate, n-C18:0)
   1-octadecanoyl-sn-glycerol 3-phosphate + H2O -> Glycerol 3-phosphate + H+ + octadecanoate (n-C18:0)  (cytosol)
   Genes: 890402.8.peg.1355

73. Glycerol-3-Phosphate Dehydrogenase (NAD), EC 1.1.1.8, 1.1.1.94
   Glycerol 3-phosphate + NAD+ <-> Dihydroxyacetone phosphate + H+ + NADH  (cytosol)
   Genes: 890402.8.peg.1143

74. glycerol-3-phosphate dehydrogenase (NADP), EC 1.1.1.94
   Glycerol 3-phosphate + NADP+ <-> Dihydroxyacetone phosphate + H+ + NADPH  (cytosol)
   Genes: 890402.8.peg.1143

75. Lysophospholipase L1 (2-acylglycerophosphotidate, n-C12:0)
   1-acyl-sn-glycerol 3-phosphate(2-) + H2O -> laurate + Glycerol 3-phosphate + H+  (cytosol)
   Genes: 890402.8.peg.1355

76. Lysophospholipase L1 (2-acylglycerophosphotidate, n-C14:0)
   1-tetradecanoyl-sn-glycerol 3-phosphate + H2O -> Glycerol 3-phosphate + H+ + tetradecanoate (n-C14:0)  (cytosol)
   Genes: 890402.8.peg.1355

77. Lysophospholipase L1 (2-acylglycerophosphotidate, n-C14:1)
   1-tetradec-7-enoyl-sn-glycerol 3-phosphate + H2O -> Glycerol 3-phosphate + H+ + tetradecenoate (n-C14:1)  (cytosol)
   Genes: 890402.8.peg.1355

78. Lysophospholipase L1 (2-acylglycerophosphotidate, n-C16:0)
   1-hexadecanoyl-sn-glycerol 3-phosphate + H2O -> Glycerol 3-phosphate + H+ + Hexadecanoate (n-C16:0)  (cytosol)
   Genes: 890402.8.peg.1355

79. Lysophospholipase L1 (2-acylglycerophosphotidate, n-C16:1)
   1-hexadec-9-enoyl-sn-glycerol 3-phosphate + H2O -> Glycerol 3-phosphate + H+ + Hexadecenoate (n-C16:1)  (cytosol)
   Genes: 890402.8.peg.1355

80. Lysophospholipase L1 (2-acylglycerophosphotidate, n-C18:1)
   1-octadec-11-enoyl-sn-glycerol 3-phosphate + H2O -> Glycerol 3-phosphate + H+ + octadecenoate (n-C18:1)  (cytosol)
   Genes: 890402.8.peg.1355

81. Lysophospholipase L1 (2-acylglycerophosphoethanolamine, n-C12:0)
   1-Acyl-sn-glycero-3-phosphoethanolamine (n-C12:0) + H2O -> laurate + sn-Glycero-3-phosphoethanolamine + H+  (cytosol)
   Genes: 890402.8.peg.1355

82. Glycerophosphodiester phosphodiesterase (Glycerophosphoethanolamine), EC 3.1.4.2, 3.1.4.46
   sn-Glycero-3-phosphoethanolamine + H2O -> Ethanolamine + Glycerol 3-phosphate + H+  (cytosol)
   Genes: 890402.8.peg.1562

83. Lysophospholipase L1 (2-acylglycerophosphoethanolamine, n-C14:0)
   1-Acyl-sn-glycero-3-phosphoethanolamine (n-C14:0) + H2O -> sn-Glycero-3-phosphoethanolamine + H+ + tetradecanoate (n-C14:0)  (cytosol)
   Genes: 890402.8.peg.1355

84. Lysophospholipase L1 (2-acylglycerophosphoethanolamine, n-C14:1)
   1-Acyl-sn-glycero-3-phosphoethanolamine (n-C14:1) + H2O -> sn-Glycero-3-phosphoethanolamine + H+ + tetradecenoate (n-C14:1)  (cytosol)
   Genes: 890402.8.peg.1355

85. Lysophospholipase L1 (2-acylglycerophosphoethanolamine, n-C16:0)
   1-Acyl-sn-glycero-3-phosphoethanolamine (n-C16:0) + H2O -> sn-Glycero-3-phosphoethanolamine + H+ + Hexadecanoate (n-C16:0)  (cytosol)
   Genes: 890402.8.peg.1355

86. Lysophospholipase L1 (2-acylglycerophosphoethanolamine, n-C16:1)
   1-Acyl-sn-glycero-3-phosphoethanolamine (n-C16:1) + H2O -> sn-Glycero-3-phosphoethanolamine + H+ + Hexadecenoate (n-C16:1)  (cytosol)
   Genes: 890402.8.peg.1355

87. Lysophospholipase L1 (2-acylglycerophosphoethanolamine, n-C18:0)
   1-Acyl-sn-glycero-3-phosphoethanolamine (n-C18:0) + H2O -> sn-Glycero-3-phosphoethanolamine + H+ + octadecanoate (n-C18:0)  (cytosol)
   Genes: 890402.8.peg.1355

88. Lysophospholipase L1 (2-acylglycerophosphoethanolamine, n-C18:1)
   1-Acyl-sn-glycero-3-phosphoethanolamine (n-C18:1) + H2O -> sn-Glycero-3-phosphoethanolamine + H+ + octadecenoate (n-C18:1)  (cytosol)
   Genes: 890402.8.peg.1355

89. Lysophospholipase L1 (2-acylglycerophosphoglycerol, n-C12:0)
   1-Acyl-sn-glycero-3-phosphoglycerol (n-C12:0) + H2O -> laurate + Glycerophosphoglycerol + H+  (cytosol)
   Genes: 890402.8.peg.1355

90. Glycerophosphodiester phosphodiesterase (Glycerophosphoglycerol), EC 3.1.4.46
   Glycerophosphoglycerol + H2O -> Glycerol 3-phosphate + Glycerol + H+  (cytosol)
   Genes: 890402.8.peg.1562

91. Lysophospholipase L1 (2-acylglycerophosphoglycerol, n-C14:0)
   1-Acyl-sn-glycero-3-phosphoglycerol (n-C14:0) + H2O -> Glycerophosphoglycerol + H+ + tetradecanoate (n-C14:0)  (cytosol)
   Genes: 890402.8.peg.1355

92. Lysophospholipase L1 (2-acylglycerophosphoglycerol, n-C14:1)
   1-Acyl-sn-glycero-3-phosphoglycerol (n-C14:1) + H2O -> Glycerophosphoglycerol + H+ + tetradecenoate (n-C14:1)  (cytosol)
   Genes: 890402.8.peg.1355

93. Lysophospholipase L1 (2-acylglycerophosphoglycerol, n-C16:0)
   1-Acyl-sn-glycero-3-phosphoglycerol (n-C16:0) + H2O -> Glycerophosphoglycerol + H+ + Hexadecanoate (n-C16:0)  (cytosol)
   Genes: 890402.8.peg.1355

94. Lysophospholipase L1 (2-acylglycerophosphoglycerol, n-C16:1)
   1-Acyl-sn-glycero-3-phosphoglycerol (n-C16:1) + H2O -> Glycerophosphoglycerol + H+ + Hexadecenoate (n-C16:1)  (cytosol)
   Genes: 890402.8.peg.1355

95. Lysophospholipase L1 (2-acylglycerophosphoglycerol, n-C18:0)
   1-Acyl-sn-glycero-3-phosphoglycerol (n-C18:0) + H2O -> Glycerophosphoglycerol + H+ + octadecanoate (n-C18:0)  (cytosol)
   Genes: 890402.8.peg.1355

96. Lysophospholipase L1 (2-acylglycerophosphoglycerol, n-C18:1)
   1-Acyl-sn-glycero-3-phosphoglycerol (n-C18:1) + H2O -> Glycerophosphoglycerol + H+ + octadecenoate (n-C18:1)  (cytosol)
   Genes: 890402.8.peg.1355

97. Lysophospholipase L2 (2-acylglycerophosphotidate, n-C12:0), EC 3.1.1.5
   2-dodecanoyl-sn-glycerol 3-phosphate + H2O -> laurate + Glycerol 3-phosphate + 2 H+  (cytosol)
   Genes: 890402.8.peg.1355

98. Lysophospholipase L2 (2-acylglycerophosphotidate, n-C14:0), EC 3.1.1.5
   2-tetradecanoyl-sn-glycerol 3-phosphate + H2O -> Glycerol 3-phosphate + 2 H+ + tetradecanoate (n-C14:0)  (cytosol)
   Genes: 890402.8.peg.1355

99. Lysophospholipase L2 (2-acylglycerophosphotidate, n-C14:1), EC 3.1.1.5
   2-tetradec-7-enoyl-sn-glycerol 3-phosphate + H2O -> Glycerol 3-phosphate + 2 H+ + tetradecenoate (n-C14:1)  (cytosol)
   Genes: 890402.8.peg.1355

100. Lysophospholipase L2 (2-acylglycerophosphotidate, n-C16:0), EC 3.1.1.5
   2-hexadecanoyl-sn-glycerol 3-phosphate + H2O -> Glycerol 3-phosphate + 2 H+ + Hexadecanoate (n-C16:0)  (cytosol)
   Genes: 890402.8.peg.1355

101. Lysophospholipase L2 (2-acylglycerophosphotidate, n-C16:1)
   2-hexadec-9-enoyl-sn-glycerol 3-phosphate + H2O -> Glycerol 3-phosphate + 2 H+ + Hexadecenoate (n-C16:1)  (cytosol)
   Genes: 890402.8.peg.1355

102. Lysophospholipase L2 (2-acylglycerophosphotidate, n-C18:0), EC 3.1.1.5
   2-octadecanoyl-sn-glycerol 3-phosphate + H2O -> Glycerol 3-phosphate + 2 H+ + octadecanoate (n-C18:0)  (cytosol)
   Genes: 890402.8.peg.1355

103. Lysophospholipase L2 (2-acylglycerophosphotidate, n-C18:1)
   2-octadec-11-enoyl-sn-glycerol 3-phosphate + H2O -> Glycerol 3-phosphate + 2 H+ + octadecenoate (n-C18:1)  (cytosol)
   Genes: 890402.8.peg.1355

104. Lysophospholipase L2 (2-acylglycerophosphoethanolamine, n-C12:0)
   2-Acyl-sn-glycero-3-phosphoethanolamine (n-C12:0) + H2O -> laurate + sn-Glycero-3-phosphoethanolamine + H+  (cytosol)
   Genes: 890402.8.peg.1355

105. Lysophospholipase L2 (2-acylglycerophosphoethanolamine, n-C14:0)
   2-Acyl-sn-glycero-3-phosphoethanolamine (n-C14:0) + H2O -> sn-Glycero-3-phosphoethanolamine + H+ + tetradecanoate (n-C14:0)  (cytosol)
   Genes: 890402.8.peg.1355

106. Lysophospholipase L2 (2-acylglycerophosphoethanolamine, n-C14:1)
   2-Acyl-sn-glycero-3-phosphoethanolamine (n-C14:1) + H2O -> sn-Glycero-3-phosphoethanolamine + H+ + tetradecenoate (n-C14:1)  (cytosol)
   Genes: 890402.8.peg.1355

107. Lysophospholipase L2 (2-acylglycerophosphoethanolamine, n-C16:0), EC 3.1.1.5
   2-Acyl-sn-glycero-3-phosphoethanolamine (n-C16:0) + H2O -> sn-Glycero-3-phosphoethanolamine + H+ + Hexadecanoate (n-C16:0)  (cytosol)
   Genes: 890402.8.peg.1355

108. Lysophospholipase L2 (2-acylglycerophosphoethanolamine, n-C16:1)
   2-Acyl-sn-glycero-3-phosphoethanolamine (n-C16:1) + H2O -> sn-Glycero-3-phosphoethanolamine + H+ + Hexadecenoate (n-C16:1)  (cytosol)
   Genes: 890402.8.peg.1355

109. Lysophospholipase L2 (2-acylglycerophosphoethanolamine, n-C18:0), EC 3.1.1.5
   2-Acyl-sn-glycero-3-phosphoethanolamine (n-C18:0) + H2O -> sn-Glycero-3-phosphoethanolamine + H+ + octadecanoate (n-C18:0)  (cytosol)
   Genes: 890402.8.peg.1355

110. Lysophospholipase L2 (2-acylglycerophosphoethanolamine, n-C18:1)
   2-Acyl-sn-glycero-3-phosphoethanolamine (n-C18:1) + H2O -> sn-Glycero-3-phosphoethanolamine + H+ + octadecenoate (n-C18:1)  (cytosol)
   Genes: 890402.8.peg.1355

111. Lysophospholipase L2 (2-acylglycerophosphoglycerol, n-C12:0)
   2-Acyl-sn-glycero-3-phosphoglycerol (n-C12:0) + H2O -> laurate + Glycerophosphoglycerol + H+  (cytosol)
   Genes: 890402.8.peg.1355

112. Lysophospholipase L2 (2-acylglycerophosphoglycerol, n-C14:0)
   2-Acyl-sn-glycero-3-phosphoglycerol (n-C14:0) + H2O -> Glycerophosphoglycerol + H+ + tetradecanoate (n-C14:0)  (cytosol)
   Genes: 890402.8.peg.1355

113. Lysophospholipase L2 (2-acylglycerophosphoglycerol, n-C14:1)
   2-Acyl-sn-glycero-3-phosphoglycerol (n-C14:1) + H2O -> Glycerophosphoglycerol + H+ + tetradecenoate (n-C14:1)  (cytosol)
   Genes: 890402.8.peg.1355

114. Lysophospholipase L2 (2-acylglycerophosphoglycerol, n-C16:0)
   2-Acyl-sn-glycero-3-phosphoglycerol (n-C16:0) + H2O -> Glycerophosphoglycerol + H+ + Hexadecanoate (n-C16:0)  (cytosol)
   Genes: 890402.8.peg.1355

115. Lysophospholipase L2 (2-acylglycerophosphoglycerol, n-C16:1)
   2-Acyl-sn-glycero-3-phosphoglycerol (n-C16:1) + H2O -> Glycerophosphoglycerol + H+ + Hexadecenoate (n-C16:1)  (cytosol)
   Genes: 890402.8.peg.1355

116. Lysophospholipase L2 (2-acylglycerophosphoglycerol, n-C18:0)
   2-Acyl-sn-glycero-3-phosphoglycerol (n-C18:0) + H2O -> Glycerophosphoglycerol + H+ + octadecanoate (n-C18:0)  (cytosol)
   Genes: 890402.8.peg.1355

117. Lysophospholipase L2 (2-acylglycerophosphoglycerol, n-C18:1)
   2-Acyl-sn-glycero-3-phosphoglycerol (n-C18:1) + H2O -> Glycerophosphoglycerol + H+ + octadecenoate (n-C18:1)  (cytosol)
   Genes: 890402.8.peg.1355